GCA_010120595.1 (dienerlab/2026_strain_course): L-leucine biosynthesis
Organism: an organism or community that the file does not name
11 reactions and 5 genes.

1. (2R,3S)-3-methylmalate:NAD+ oxidoreductase (rxn00735_c0), EC 1.1.1.85
   NAD + D-erythro-3-Methylmalate → CO2 + NADH + 2-Oxobutyrate  (cytosol)
   Genes: CP038020_1_1733

2. L-Leucine:2-oxoglutarate aminotransferase (rxn00806_c0), EC 2.6.1.42
   2-Oxoglutarate + L-Leucine ⇌ L-Glutamate + 4MOP  (cytosol)
   Genes: CP038020_1_1113

3. L-Valine:2-oxoglutarate aminotransferase (rxn00903_c0), EC 2.6.1.42
   2-Oxoglutarate + L-Valine ⇌ L-Glutamate + 3-Methyl-2-oxobutanoate  (cytosol)
   Genes: CP038020_1_1113

4. L-Isoleucine:2-oxoglutarate aminotransferase (rxn01575_c0), EC 2.6.1.42
   2-Oxoglutarate + L-Isoleucine ⇌ L-Glutamate + 3MOP  (cytosol)
   Genes: CP038020_1_1113

5. acetyl-CoA:3-methyl-2-oxobutanoate C-acetyltransferase (thioester-hydrolysing, carboxymethyl-forming) (rxn00902_c0), EC 2.3.3.13
   H2O + Acetyl-CoA + 3-Methyl-2-oxobutanoate → H+ + CoA + 2-Isopropylmalate  (cytosol)
   Genes: CP038020_1_1734

6. 2-Isopropylmalate hydro-lyase (rxn02789_c0), EC 4.2.1.33
   2-Isopropylmalate ⇌ H2O + 2-Isopropylmaleate  (cytosol)
   Genes: CP038020_1_1730 and CP038020_1_1731

7. 3-Isopropylmalate hydro-lyase (rxn02811_c0), EC 4.2.1.33
   3-Isopropylmalate ⇌ H2O + 2-Isopropylmaleate  (cytosol)
   Genes: CP038020_1_1730 and CP038020_1_1731

8. 3-isopropylmalate dehydratase (rxn12193_c0), EC 4.2.1.33
   2-Isopropylmalate ⇌ 3-Isopropylmalate  (cytosol)
   Genes: CP038020_1_1730 and CP038020_1_1731

9. 3-Isopropylmalate:NAD+ oxidoreductase (rxn03062_c0), EC 1.1.1.85
   NAD + 3-Isopropylmalate ⇌ H+ + NADH + 2-isopropyl-3-oxosuccinate  (cytosol)
   Genes: CP038020_1_1733

10. 2-Oxo-4-methyl-3-carboxypentanoate decarboxylation (rxn01208_c0), EC 1.1.1.85
   H+ + 2-isopropyl-3-oxosuccinate → CO2 + 4MOP  (cytosol)

11. 3-isopropylmalate dehydrogenase (rxn11245_c0), EC 1.1.1.85
   NAD + 3-Isopropylmalate → CO2 + NADH + 4MOP  (cytosol)
   Genes: CP038020_1_1733